Organism: Rattus norvegicus
Category: Metabolic
Propagated by homology from PW020854

## Summary
A triglyceride (TG, triacylglycerol, TAG, or triacylglyceride) is an ester derived from glycerol and three fatty acids. Triglycerides are the main constituents of body fat in humans and other animals, as well as vegetable fat. They are also present in the blood to enable the bidirectional transference of adipose fat and blood glucose from the liver, and are a major component of human skin oils. (Wikipedia) De novo biosynthesis of triglycerides is also known as the phosphatidic acid pathway, and it is mainly associated with the liver and adipose tissue. All membrane-localized enzymes are coloured dark green in the image. First, dihydroxyacetone phosphate (or glycerone phosphate) from glycolysis is used by the cytosolic enzyme glycerol-3-phosphate dehydrogenase [NAD(+)] to synthesize sn-glycerol 3-phosphate. Second, the mitochondrial outer membrane enzyme glycerol-3-phosphate acyltransferase esterifies an acyl-group to the sn-1 position of sn-glycerol 3-phosphate to form 1-acyl-sn-glycerol 3-phosphate (lysophosphatidic acid or LPA). The next three steps are localized to the endoplasmic reticulum membrane. The enzyme 1-acyl-sn-glycerol-3-phosphate acyltransferase converts LPA into phosphatidic acid (1,2-diacyl-sn-glycerol 3-phosphate) by esterifying an acyl-group to the sn-2 position of the glycerol backbone. Next, magnesium-dependent phosphatidate phosphatase catalyzes the conversion of phosphatidic acid into diacylglycerol. Last, the enzyme diacylglycerol O-acyltransferase synthesizes triacylglycerol from diacylglycerol and a fatty acyl-CoA.

## Reactions among these elements
1. Dihydroxyacetone phosphate + NADH => Glycerol 3-phosphate + NAD; enzyme: Glycerol-3-phosphate dehydrogenase [NAD(+)], cytoplasmic
2. Docosanoyl-CoA + Glycerol 3-phosphate => Coenzyme A + LysoPA(22:0/0:0); enzyme: Glycerol-3-phosphate acyltransferase (Gpat2)
3. LysoPA(22:0/0:0) + Stearidonoyl-CoA => Coenzyme A + PA(22:0/18:4(6Z,9Z,12Z,15Z)); enzyme: 1-Acyl-sn-glycerol-3-phosphate acyltransferase
4. PA(22:0/18:4(6Z,9Z,12Z,15Z)) + Water => DG(22:0/18:4(6Z,9Z,12Z,15Z)/0:0) + Phosphate; enzyme: Phosphatidate phosphatase
5. DG(22:0/18:4(6Z,9Z,12Z,15Z)/0:0) + Stearidonoyl-CoA => TG(22:0/18:4(6Z,9Z,12Z,15Z)/18:4(6Z,9Z,12Z,15Z)) + Coenzyme A; enzyme: Diacylglycerol O-acyltransferase

## Proteins
Glycerol-3-phosphate dehydrogenase [NAD(+)], cytoplasmic (Gpd1, Q5I0F4)

## Metabolites
Coenzyme A; DG(22:0/18:4(6Z,9Z,12Z,15Z)/0:0); Dihydroxyacetone phosphate; Docosanoyl-CoA; Glycerol 3-phosphate; Hydrogen Ion; LysoPA(22:0/0:0); NAD; NADH; PA(22:0/18:4(6Z,9Z,12Z,15Z)); Phosphate; Stearidonoyl-CoA; TG(22:0/18:4(6Z,9Z,12Z,15Z)/18:4(6Z,9Z,12Z,15Z)); Water

Pathway: De Novo Triacylglycerol Biosynthesis TG(22:0/18:4(6Z,9Z,12Z,15Z)/18:4(6Z,9Z,12Z,15Z)) (PW171474)